AGORA2 Escherichia coli P0302308 10: Sulfur metabolism
Organism: Escherichia coli P0302308 10
8 reactions and 10 genes.

- Menaquinol 8 + Phosphoadenosine phosphosulfate -> 2 H+ + Menaquinone 8 + adenosine 3,5-bismonophosphate(4-) + Sulfite in the cytosol. Adenosine phosphosulfate reductase (Menaquinol) (EC 1.8.4.8), encoded by 1116158.3.2980_12.peg.
- 5 H+ + 3 NADPH + Sulfite -> 3 H2O + Hydrogen sulfide + 3 NADP+ in the cytosol. sulfite reductase (NADPH2) (EC 1.8.1.2), encoded by 1116158.3.2981_14.peg or 1116158.3.2982_15.peg.
- hydrogen cyanide + thiosulfate(2-) <-> H+ + Sulfite + thiocyanate in the cytosol. Thiosulfate Sulfurtransferase (EC 2.8.1.1), encoded by ECP030230810_RS06850.
- ATP + GTP + H2O + sulfate -> 5-adenylyl sulfate(2-) + GDP + phosphate + Diphosphate in the cytosol. Sulfate adenyltransferase (EC 2.7.7.4), encoded by ECP030230810_RS10355 and ECP030230810_RS10360.
- 2-Oxoglutarate + O2 + Taurine -> Aminoacetaldehyde + CO2 + H+ + Sulfite + Succinate in the cytosol. Taurine dioxygenase (EC 1.14.11.17), encoded by ECP030230810_RS22195.
- Reduced FMN + O2 + Taurine -> Aminoacetaldehyde + FMN + H2O + H+ + Sulfite in the cytosol. FMN-dependent monooxygenase taurine, encoded by ECP030230810_RS19015.
- H2O + Phosphoadenosine phosphosulfate + Reduced thioredoxin -> AMP + 2 H+ + phosphate + Sulfite + Oxidized thioredoxin in the cytosol. AMP,sulfite:thioredoxin-disulfide oxidoreductase(adenosine-5-phosphosulfate-forming) (EC 1.8.4.10), encoded by unknown gene and ECP030230810_RS10300.
- H+ + NADPH + Oxidized thioredoxin <-> NADP+ + Reduced thioredoxin in the cytosol. Thioredoxin reductase (EC 1.8.1.9), encoded by ECP030230810_RS19355.